One subsystem of AGORA2 Enterococcus faecium C68, a genome-scale metabolic model of Enterococcus faecium C68, version 2.01: 26 reactions and 43 genes.

1. Deoxyribokinase, EC 2.7.1.15
   ATP + 2-deoxy-D-ribose -> 2-deoxy-D-ribose 5-phosphate(2-) + ADP + proton  (cytosol)
   Genes: rbsK [WP_002286294.1] or EFXG_RS02970

2. 2-Deoxy-D-ribose-5-phosphate acetaldehyde-lyase, EC 4.1.2.4
   2-deoxy-D-ribose 5-phosphate(2-) <-> Acetaldehyde + Glyceraldehyde 3-phosphate  (cytosol)
   Genes: EFXG_RS01315

3. 2-dehydro-3-deoxy-D-gluconate-6-phosphate, EC 4.1.2.14
   2-Dehydro-3-deoxy-D-gluconate 6-phosphate <-> Glyceraldehyde 3-phosphate + Pyruvate  (cytosol)
   Genes: 565664.3.137_1.peg

4. Transaldolase, EC 2.2.1.2
   Glyceraldehyde 3-phosphate + Sedoheptulose 7-phosphate <-> D-Erythrose 4-phosphate + D-Fructose 6-phosphate  (cytosol)
   Genes: 565664.3.1755_41.peg

5. Sedoheptulose 1,7-bisphosphate D-glyceraldehyde-3-phosphate-lyase, EC 4.1.2.13
   Sedoheptulose 1,7-bisphosphate <-> Dihydroxyacetone phosphate + D-Erythrose 4-phosphate  (cytosol)
   Genes: EFXG_RS04295

6. Transketolase, EC 2.2.1.1
   D-Erythrose 4-phosphate + D-xylulose 5-phosphate(2-) <-> D-Fructose 6-phosphate + Glyceraldehyde 3-phosphate  (cytosol)
   Genes: 565664.3.1025_42.peg

7. D-xylulose-5-phosphate:thiamin diphosphate glycolaldehydetransferase
   proton + Thiamine diphosphate + D-xylulose 5-phosphate(2-) <-> alpha,beta-Dihydroxyethyl-ThDP + Glyceraldehyde 3-phosphate  (cytosol)
   Genes: WP_002317300.1

8. Transketolase, EC 2.2.1.1
   alpha-D-Ribose 5-phosphate + D-xylulose 5-phosphate(2-) <-> Glyceraldehyde 3-phosphate + Sedoheptulose 7-phosphate  (cytosol)
   Genes: 565664.3.1025_42.peg

9. ATPSedoheptulose 7-phosphate 1-phosphotransferase, EC 2.7.1.11
   ATP + Sedoheptulose 7-phosphate -> ADP + proton + Sedoheptulose 1,7-bisphosphate  (cytosol)
   Genes: (pfkA [WP_002304759.1] or EFXG_RS08885) or (E6A31_RS02690 [WP_002293834.1] or EFXG_RS03870 or EFXG_RS02235 or EFXG_RS03030)

10. 2-Deoxy-D-Ribose 1-Phosphate 1, 5-Phosphomutase Ec:5.4.2.7
   2-Deoxy-D-ribose 1-phosphate <-> 2-deoxy-D-ribose 5-phosphate(2-)  (cytosol)
   Genes: EFXG_RS01345 or deoB [WP_002289199.1]

11. beta-D-Glucose-6-phosphateNADP+ 1-oxoreductase, EC 1.1.1.49
   beta-D-glucose 6-phosphate + Nicotinamide adenine dinucleotide phosphate <-> 6-phospho-D-glucono-1,5-lactone + proton + Nicotinamide adenine dinucleotide phosphate - reduced  (cytosol)
   Genes: 565664.3.617_46.peg

12. 6-Phosphogluconolactonase, EC 3.1.1.31
   6-phospho-D-glucono-1,5-lactone + Water -> 6-Phospho-D-gluconate + proton  (cytosol)
   Genes: 565664.3.2152_32.peg

13. Phosphogluconate Dehydrogenase, EC 1.1.1.351, 1.1.1.44
   6-Phospho-D-gluconate + Nicotinamide adenine dinucleotide phosphate -> Carbon dioxide + Nicotinamide adenine dinucleotide phosphate - reduced + D-ribulose 5-phosphate(2-)  (cytosol)
   Genes: 565664.3.1744_18.peg or 565664.3.2225_18.peg

14. Ribulose 5-Phosphate 3-Epimerase, EC 5.1.3.1
   D-ribulose 5-phosphate(2-) <-> D-xylulose 5-phosphate(2-)  (cytosol)
   Genes: (EFXG_RS00120 or WP_002287380.1) or (rfbC [WP_002286442.1] or EFXG_RS09355)

15. Ribose-5-Phosphate Isomerase, EC 5.3.1.6
   alpha-D-Ribose 5-phosphate <-> D-ribulose 5-phosphate(2-)  (cytosol)
   Genes: 565664.3.91_39.peg

16. glucose 6-phosphate dehydrogenase
   D-Glucose 6-phosphate + Nicotinamide adenine dinucleotide phosphate -> 6-phospho-D-glucono-1,5-lactone + proton + Nicotinamide adenine dinucleotide phosphate - reduced  (cytosol)
   Genes: 565664.3.617_46.peg

17. gluconokinase, EC 2.7.1.12
   ATP + D-gluconate -> 6-Phospho-D-gluconate + ADP + proton  (cytosol)
   Genes: (E6A31_RS13290 [WP_002288118.1] or EFXG_RS00810) or (E6A31_RS13290 [WP_002288118.1] or EFXG_RS00810)

18. beta-D-Glucose:NAD+ 1-oxoreductase, EC 1.1.1.47
   beta D-glucose + Nicotinamide adenine dinucleotide <-> Gluconolactone + proton + Nicotinamide adenine dinucleotide - reduced  (cytosol)
   Genes: 565664.3.1717_16.peg or 565664.3.1888_16.peg

19. beta-D-Glucose:NADP+ 1-oxoreductase, EC 1.1.1.47
   beta D-glucose + Nicotinamide adenine dinucleotide phosphate <-> Gluconolactone + proton + Nicotinamide adenine dinucleotide phosphate - reduced  (cytosol)
   Genes: 565664.3.1717_16.peg or 565664.3.1888_16.peg

20. ATP:Sedoheptulose 1-Phosphotransferase, EC 2.7.1.3
   Sedoheptulose + ATP <-> Sedoheptulose 1-phosphate + ADP + proton  (cytosol)
   Genes: EFXG_RS01295

21. Phosphopentomutase, EC 5.4.2.-, 5.4.2.2, 5.4.2.7
   alpha-D-Ribose 1-phosphate <-> alpha-D-Ribose 5-phosphate  (cytosol)
   Genes: (deoB [WP_002289199.1] or EFXG_RS01345) or (EFXG_RS02795 or EFXG_RS03920 or EFXG_RS00825 or EFXG_RS01260 or pgmB [WP_002288121.1] or EFXG_RS11820 or pgmB [WP_002286375.1])

22. Phosphoribosylpyrophosphate Synthetase, EC 2.7.6.1
   ATP + alpha-D-Ribose 5-phosphate <-> AMP + proton + 5-Phospho-alpha-D-ribose 1-diphosphate  (cytosol)
   Genes: EFXG_RS03455 or EFXG_RS00200 or E6A31_RS12625 [WP_002287347.1] or E6A31_RS02350 [WP_002286741.1]

23. Ribokinase, EC 2.7.1.15
   ATP + D-ribose -> ADP + proton + alpha-D-Ribose 5-phosphate  (cytosol)
   Genes: EFXG_RS02970 or rbsK [WP_002286294.1]

24. D-Ribulokinase, EC 2.7.1.47
   ATP + D-ribulose -> ADP + proton + D-ribulose 5-phosphate(2-)  (cytosol)
   Genes: EFXG_RS12555

25. L-ribulokinase (L-ribulose), EC 2.7.1.16
   ATP + L-Ribulose -> ADP + proton + L-Ribulose 5-phosphate  (cytosol)
   Genes: EFXG_RS12555

26. Xylulokinase, EC 2.7.1.17
   ATP + D-xylulose -> ADP + proton + D-xylulose 5-phosphate(2-)  (cytosol)
   Genes: WP_002287481.1 or EFXG_RS00450

Genes: rbsK, EFXG_RS02970, EFXG_RS01315, 565664.3.137_1.peg, EFXG_RS04295, 565664.3.617_46.peg, 565664.3.1744_18.peg, 565664.3.2225_18.peg, E6A31_RS13290, EFXG_RS00810, 565664.3.1717_16.peg, 565664.3.1888_16.peg, EFXG_RS01295, pfkA, EFXG_RS08885, E6A31_RS02690, EFXG_RS03870, EFXG_RS02235, EFXG_RS03030, 565664.3.2152_32.peg, deoB, EFXG_RS01345, EFXG_RS02795, EFXG_RS03920, EFXG_RS00825, EFXG_RS01260, pgmB, EFXG_RS11820, EFXG_RS03455, EFXG_RS00200, E6A31_RS12625, E6A31_RS02350, EFXG_RS12555, EFXG_RS00120, WP_002287380.1, rfbC, EFXG_RS09355, 565664.3.91_39.peg, 565664.3.1755_41.peg, WP_002317300.1, 565664.3.1025_42.peg, WP_002287481.1, EFXG_RS00450

Subsystem: Pentose phosphate pathway